Path2Models BMID000000142435: Limonene and pinene degradation
Organism: Serratia marcescens FGI94
2 reactions and 3 genes.
The model assigns no subsystems; reactions are grouped by the KEGG pathway of their KEGG reaction, so a group may be only a fragment of its pathway. Arrows are two-way because the pipeline did not curate directions.

1. trans-2-Methyl-5-isopropylhexa-2,5-dienoyl-CoA hydro-lyase (MNXR4971_i), EC 4.2.1.17
   3-Hydroxy-2,6-dimethyl-5-methylene-heptanoyl-CoA <=> trans-2-Methyl-5-isopropylhexa-2,5-dienoyl-CoA + H2O  (intracellular)
   Genes: D781_0228 or D781_2885 or D781_3165

2. cis-2-Methyl-5-isopropylhexa-2,5-dienoyl-CoA hydro-lyase (MNXR1023_i), EC 4.2.1.17
   3-Hydroxy-2,6-dimethyl-5-methylene-heptanoyl-CoA <=> cis-2-Methyl-5-isopropylhexa-2,5-dienoyl-CoA + H2O  (intracellular)
   Genes: D781_0228 or D781_2885 or D781_3165

Genes: D781_0228, D781_2885, D781_3165